De Novo Triacylglycerol Biosynthesis TG(14:0/22:2(13Z,16Z)/18:3(6Z,9Z,12Z)) (PW133767)

Organism: Mus musculus
Category: Metabolic
Propagated by homology from PW017571

Description
A triglyceride (TG, triacylglycerol, TAG, or triacylglyceride) is an ester derived from glycerol and three fatty acids. Triglycerides are the main constituents of body fat in humans and other animals, as well as vegetable fat. They are also present in the blood to enable the bidirectional transference of adipose fat and blood glucose from the liver, and are a major component of human skin oils. (Wikipedia) De novo biosynthesis of triglycerides is also known as the phosphatidic acid pathway, and it is mainly associated with the liver and adipose tissue. All membrane-localized enzymes are coloured dark green in the image. First, dihydroxyacetone phosphate (or glycerone phosphate) from glycolysis is used by the cytosolic enzyme glycerol-3-phosphate dehydrogenase [NAD(+)] to synthesize sn-glycerol 3-phosphate. Second, the mitochondrial outer membrane enzyme glycerol-3-phosphate acyltransferase esterifies an acyl-group to the sn-1 position of sn-glycerol 3-phosphate to form 1-acyl-sn-glycerol 3-phosphate (lysophosphatidic acid or LPA). The next three steps are localized to the endoplasmic reticulum membrane. The enzyme 1-acyl-sn-glycerol-3-phosphate acyltransferase converts LPA into phosphatidic acid (1,2-diacyl-sn-glycerol 3-phosphate) by esterifying an acyl-group to the sn-2 position of the glycerol backbone. Next, magnesium-dependent phosphatidate phosphatase catalyzes the conversion of phosphatidic acid into diacylglycerol. Last, the enzyme diacylglycerol O-acyltransferase synthesizes triacylglycerol from diacylglycerol and a fatty acyl-CoA.

Reactions among these elements
1. Dihydroxyacetone phosphate + NADH => Glycerol 3-phosphate + NAD; catalyst: Glycerol-3-phosphate dehydrogenase [NAD(+)], cytoplasmic (Gpd1)
2. Tetradecanoyl-CoA  + Glycerol 3-phosphate => Coenzyme A + LysoPA(14:0/0:0); catalyst: Glycerol-3-phosphate acyltransferase (Gpam), glycerol-3-phosphate acyltransferase
3. LysoPA(14:0/0:0) + Docosadienoyl-CoA => Coenzyme A + PA(14:0/22:2(13Z,16Z)); catalyst: 1-Acyl-sn-glycerol-3-phosphate acyltransferase (Agpat2)
4. PA(14:0/22:2(13Z,16Z)) + Water => DG(14:0/22:2(13Z,16Z)/0:0) + Phosphate; catalyst: Phosphatidate phosphatase (Lpin1)
5. DG(14:0/22:2(13Z,16Z)/0:0) + γ-Linolenoyl-CoA => TG(14:0/22:2(13Z,16Z)/18:3(6Z,9Z,12Z)) + Coenzyme A; catalyst: Diacylglycerol O-acyltransferase

Proteins
Glycerol-3-phosphate dehydrogenase [NAD(+)], cytoplasmic (Gpd1, P13707)

Metabolites
Coenzyme A; DG(14:0/22:2(13Z,16Z)/0:0); Dihydroxyacetone phosphate; Docosadienoyl-CoA; Glycerol 3-phosphate; Hydrogen Ion; LysoPA(14:0/0:0); NAD; NADH; PA(14:0/22:2(13Z,16Z)); Phosphate; Tetradecanoyl-CoA ; TG(14:0/22:2(13Z,16Z)/18:3(6Z,9Z,12Z)); Water; γ-Linolenoyl-CoA